Mycobacterium tuberculosis iNJ661v (igemuoftATG/fba-database): Glycine Serine and Threonine Metabolism
Organism: Mycobacterium tuberculosis
16 reactions and 16 genes.

- L-Aspartate + ATP <=> 4-Phospho-L-aspartate + ADP in the cytosol. aspartate kinase (EC 2.7.2.4), encoded by ask.
- L-Aspartate-4-semialdehyde + Nicotinamide-adenine-dinucleotide-phosphate + Phosphate <=> Nicotinamide-adenine-dinucleotide-phosphate-reduced + H + 4-Phospho-L-aspartate in the cytosol. aspartate semialdehyde dehydrogenase (EC 1.2.1.11), encoded by asd.
- L-Homoserine + Nicotinamide-adenine-dinucleotide-phosphate <=> L-Aspartate-4-semialdehyde + Nicotinamide-adenine-dinucleotide-phosphate-reduced + H in the cytosol. homoserine dehydrogenase NADPH (EC 1.1.1.3), encoded by thrA.
- L-Homoserine + Nicotinamide-adenine-dinucleotide <=> L-Aspartate-4-semialdehyde + Nicotinamide-adenine-dinucleotide-reduced + H in the cytosol. homoserine dehydrogenase NADH, encoded by thrA.
- S-aminomethyldihydrolipoamide + 5-6-7-8-Tetrahydrofolate => Dihydrolipoamide + 5-10-Methylenetetrahydrofolate + Ammonium in the cytosol. glycine cleavage system lipoamide irreversible (EC 2.1.2.10), encoded by gcvT.
- R-Glycerate + ATP => H + ADP + 3-Phospho-D-glycerate in the cytosol. glycerate kinase (EC 2.7.1.31), encoded by Rv2205c.
- Nicotinamide-adenine-dinucleotide + 3-Phospho-D-glycerate => 3-Phosphohydroxypyruvate + Nicotinamide-adenine-dinucleotide-reduced + H in the cytosol. phosphoglycerate dehydrogenase (EC 1.1.1.95), encoded by serA2  or  serA1.
- 3-Phosphohydroxypyruvate + L-Glutamate => 2-Oxoglutarate + O-Phospho-L-serine in the cytosol. phosphoserine transaminase (EC 2.6.1.52), encoded by serC.
- 2-Oxo-3-hydroxy-4-phosphobutanoate + L-Glutamate <=> 2-Oxoglutarate + O-Phospho-4-hydroxy-L-threonine in the cytosol. O Phospho 4 hydroxy L threonine2 oxoglutarate aminotransferase (EC 2.6.1.52), encoded by serC.
- O-Phospho-L-serine + H2O => Phosphate + L-Serine in the cytosol. phosphoserine phosphatase L serine (EC 3.1.3.3), encoded by (serB1  or  serB2) and serB2.
- 5-6-7-8-Tetrahydrofolate + L-Serine => 5-10-Methylenetetrahydrofolate + H2O + Glycine in the cytosol. glycine hydroxymethyltransferase, encoded by glyA1  or  glyA2.
- H + Lipoylprotein + Glycine => S-Aminomethyldihydrolipoylprotein + CO2 in the cytosol. glycine cleavage complex (EC 1.4.4.2), encoded by gcvB.
- S-Aminomethyldihydrolipoylprotein + 5-6-7-8-Tetrahydrofolate => Dihydrolipolprotein + Ammonium + 5-10-Methylenetetrahydrofolate in the cytosol. glycine cleavage complex (EC 2.1.2.10), encoded by gcvT.
- L-Homoserine + ATP => O-Phospho-L-homoserine + ADP + H in the cytosol. homoserine kinase (EC 2.7.1.39), encoded by thrB.
- O-Phospho-L-homoserine + H2O => Phosphate + L-Threonine in the cytosol. threonine synthase (EC 4.2.3.1), encoded by thrC.
- D-Serine => Pyruvate + Ammonium in the cytosol. D serine deaminase (EC 4.3.1.18), encoded by sdaA.

Genes: asd, ask, gcvT, gcvB, glyA1, glyA2, Rv2205c, thrA, thrB, serC, serA2, serA1, serB1, serB2, sdaA, thrC